alpha_day_RS_DM (Subasree514/Flux_Simulations): Protein oxidation
Organism: an organism or community that the file does not name
15 reactions.

reaction | equation | compartment | EC | gene rule | PMID
Tryptophan:no2_rad | L-Tryptophan + Nitrogen Dioxide Radical => Nitrite + Tryptophan cation radical | cytoplasm | - | - | -
glutamine:oh_rad | L-Glutamine + Hydroxyl Radical => H2O + Glutamine radical | cytoplasm | - | - | -
tryptophan:oh_rad | L-Tryptophan + Hydroxyl Radical => Tryptophan OH-adduct | cytoplasm | - | - | -
Serine:oh_rad | L-Serine + Hydroxyl Radical => H2O + Serine radical | cytoplasm | - | - | -
ortho-Tyrosine formation | L-Phenylalanine + 2 Hydroxyl Radical => H2O + ortho-tyrosine | cytoplasm | - | - | -
3-Nitrophenylalanine formation | L-Phenylalanine + Peroxynitrite => H2O + 3-Nitrophenylalanine | cytoplasm | - | - | -
RS_val | L-Valine + 2 Hydroxyl Radical => H2O + Valine hydroperoxide | cytoplasm | - | - | -
L-methionine sulfoxide formation | L-Methionine + Singlet oxygen => L-Methionine (S)-S-oxide | cytoplasm | - | - | -
tyrosine:oh | L-Tyrosine + Hydroxyl Radical => H2O + Tyrosine radical | cytoplasm | - | - | -
3,3′-dityrosine formation | L-Tyrosine + Tyrosine radical => 3,3′-dityrosine + Hydrogen radical | cytoplasm | - | - | -
3-Nitrotyrosine formation | Nitrogen Dioxide Radical + Tyrosine radical => 3-nitro-L-tyrosine | cytoplasm | - | - | -
3-Nitrosotyrosine formation | Tyrosine radical + Nitric Oxide <=> Nitrosotyrosine | cytoplasm | - | - | -
3,4′-dihydroxyphenylalanine (DOPA) formation | Tyrosine radical + Hydroxyl Radical => 3,4′-dihydroxyphenylalanine | cytoplasm | - | - | -
NO2_rad:Gthrd | H+ + SUPER-OXIDE + Tyrosine radical => OXYGEN-MOLECULE + L-Tyrosine | cytoplasm | - | - | -
3-Bromo tyrosine formation | L-Tyrosine + Hypoborous acid => H2O + 3-Bromo tyrosine formation | cytoplasm | - | - | -